One subsystem of GCA_029023785.1 (dienerlab/2026_strain_course), a genome-scale metabolic model of an organism or community that the file does not name: 3 reactions and 2 genes.

- ATP + Formate + Tetrahydrofolate -> Phosphate + ADP + 10-Formyltetrahydrofolate in the cytosol. Formate:tetrahydrofolate ligase (ADP-forming) (EC 6.3.4.3), encoded by CP118955_1_1309.
- H2O + 5-10-Methenyltetrahydrofolate <-> H+ + 10-Formyltetrahydrofolate in the cytosol. 5,10-Methenyltetrahydrofolate 5-hydrolase(decyclizing) (EC 3.5.4.9), encoded by CP118955_1_1785.
- NADP + 5-10-Methylenetetrahydrofolate <-> NADPH + 5-10-Methenyltetrahydrofolate in the cytosol. 5,10-methylenetetrahydrofolate:NADP+ oxidoreductase (EC 1.5.1.5), encoded by CP118955_1_1785.

Genes: CP118955_1_1309, CP118955_1_1785

Subsystem: reductive acetyl coenzyme A pathway I (homoacetogenic bacteria)